Vitamin E metabolism in Homo sapiens
Subsystem of model (SysBioChalmers/EnzymeConstrained_humanModels), a genome-scale metabolic model of Homo sapiens. It holds 38 reactions and 28 genes.

reaction | equation | compartment | EC | gene rule | PMID
HMR_6426 | alpha-tocotrienol + H+ + NADPH + O2 → 13-hydroxy-alpha-tocotrienol + H2O + NADP+ | cytosol | 1.14.13.30 | CYP4F11 | 11997390, 10191290, 12368403
HMR_6428 | 13-hydroxy-alpha-tocotrienol + NADPH + O2 → 13-carboxy-alpha-tocotrienol + H+ + H2O + NADP+ | cytosol | 1.14.13.30 | CYP4F11 | 10191290, 11997390, 12368403
HMR_6427 | alpha-tocotrienol + H+ + NADPH + O2 → 13-hydroxy-alpha-tocotrienol + H2O + NADP+ | endoplasmic reticulum | 1.14.13.30 | CYP4F11 | 11997390, 10191290, 12368403
HMR_6429 | 13-hydroxy-alpha-tocotrienol + NADPH + O2 → 13-carboxy-alpha-tocotrienol + H+ + H2O + NADP+ | endoplasmic reticulum | 1.14.13.30 | CYP4F11 | 10191290, 11997390, 12368403
HMR_6432 | 13-carboxy-alpha-tocotrienol + ATP + CoA + 3 H+ + H2O + NAD+ + O2 → 11-carboxy-alpha-tocotrienol + AMP + H2O2 + NADH + PPi + propanoyl-CoA | mitochondria | 1.1.1.35, 1.3.3.6, 2.3.1.154, 2.3.1.16, 3.1.2.2, 4.2.1.17, 5.1.99.4, 6.2.1.- | ACAA1 or HSD17B10 or HADHA or ACOX3 or ACOT7 or ACOT8 or ACOT2 or ECHS1 or SLC27A1 or HSD17B4 or HADHB or HADH or SLC27A2 or AASDH or ACOX1 or ACSF2 or SLC27A4 or ACAA2 or ACSF3 or ACOT1 or AMACR | -
HMR_6433 | 11-carboxy-alpha-tocotrienol + ATP + CoA + H+ + H2O + NAD+ + O2 → 9-carboxy-alpha-tocotrienol + acetyl-CoA + AMP + H2O2 + NADH + PPi | mitochondria | 1.1.1.35, 1.3.1.34, 1.3.3.6, 2.3.1.16, 3.1.2.2, 3.1.2.27, 4.2.1.17, 5.1.99.4, 5.3.3.8, 6.2.1.- | ACAA1 or HSD17B10 or HADHA or ACOX3 or ACOT7 or ACOT8 or DECR1 or ACOT2 or ECHS1 or SLC27A1 or HSD17B4 or HADHB or HADH or SLC27A2 or AASDH or ACOX1 or ACSF2 or SLC27A4 or ACAA2 or ECI1 or ACSF3 or ACOT1 or ECI2 or AMACR or DECR2 | -
HMR_6434 | 9-carboxy-alpha-tocotrienol + ATP + CoA + 3 H+ + H2O + NAD+ + O2 → 7-carboxy-alpha-tocotrienol + AMP + H2O2 + NADH + PPi + propanoyl-CoA | mitochondria | - | - | -
HMR_6435 | 7-carboxy-alpha-tocotrienol + ATP + CoA + 3 H+ + H2O + NAD+ + O2 → 5-carboxy-alpha-chromanol + acetyl-CoA + AMP + H2O2 + NADH + PPi | mitochondria | 1.1.1.35, 1.3.1.34, 1.3.3.6, 2.3.1.16, 3.1.2.2, 3.1.2.27, 4.2.1.17, 5.1.99.4, 5.3.3.8, 6.2.1.- | ACAA1 or HSD17B10 or HADHA or ACOX3 or ACOT7 or ACOT8 or DECR1 or ACOT2 or ECHS1 or SLC27A1 or HSD17B4 or HADHB or HADH or SLC27A2 or AASDH or ACOX1 or ACSF2 or SLC27A4 or ACAA2 or ECI1 or ACSF3 or ACOT1 or ECI2 or AMACR or DECR2 | -
HMR_6436 | 5-carboxy-alpha-chromanol + ATP + CoA + H+ + H2O + NAD+ + O2 → 3-carboxy-alpha-chromanol + AMP + H2O2 + NADH + PPi + propanoyl-CoA | mitochondria | 1.1.1.35, 1.3.3.6, 2.3.1.154, 2.3.1.16, 3.1.2.2, 4.2.1.17, 5.1.99.4, 6.2.1.- | ACAA1 or HSD17B10 or HADHA or ACOX3 or ACOT7 or ACOT8 or ACOT2 or ECHS1 or SLC27A1 or HSD17B4 or HADHB or HADH or SLC27A2 or AASDH or ACOX1 or ACSF2 or SLC27A4 or ACAA2 or ACSF3 or ACOT1 or AMACR | -
HMR_6441 | gamma-tocotrienol + H+ + NADPH + O2 → 13-hydroxy-gamma-tocotrienol + H2O + NADP+ | cytosol | 1.14.13.30 | CYP4F11 | 11997390, 10191290, 12368403
HMR_6443 | 13-hydroxy-gamma-tocotrienol + NADPH + O2 → 13-carboxy-gamma-tocotrienol + H+ + H2O + NADP+ | cytosol | 1.14.13.30 | CYP4F11 | 11997390, 10191290, 12368403
HMR_6442 | gamma-tocotrienol + H+ + NADPH + O2 → 13-hydroxy-gamma-tocotrienol + H2O + NADP+ | endoplasmic reticulum | 1.14.13.30 | CYP4F11 | 11997390, 10191290, 12368403
HMR_6444 | 13-hydroxy-gamma-tocotrienol + NADPH + O2 → 13-carboxy-gamma-tocotrienol + H+ + H2O + NADP+ | endoplasmic reticulum | 1.14.13.30 | CYP4F11 | 11997390, 10191290, 12368403
HMR_6447 | 13-carboxy-gamma-tocotrienol + ATP + CoA + 3 H+ + H2O + NAD+ + O2 → 11-carboxy-gamma-tocotrienol + AMP + H2O2 + NADH + PPi + propanoyl-CoA | mitochondria | - | - | -
HMR_6448 | 11-carboxy-gamma-tocotrienol + ATP + CoA + H+ + H2O + NAD+ + O2 → 9-carboxy-gamma-tocotrienol + acetyl-CoA + AMP + H2O2 + NADH + PPi | mitochondria | 1.1.1.35, 1.3.1.34, 1.3.3.6, 2.3.1.16, 3.1.2.2, 3.1.2.27, 4.2.1.17, 5.1.99.4, 5.3.3.8, 6.2.1.- | ACAA1 or HSD17B10 or HADHA or ACOX3 or ACOT7 or ACOT8 or DECR1 or ACOT2 or ECHS1 or SLC27A1 or HSD17B4 or HADHB or HADH or SLC27A2 or AASDH or ACOX1 or ACSF2 or SLC27A4 or ACAA2 or ECI1 or ACSF3 or ACOT1 or ECI2 or AMACR or DECR2 | -
HMR_6450 | 9-carboxy-gamma-tocotrienol + ATP + CoA + 3 H+ + H2O + NAD+ + O2 → 7-carboxy-gamma-tocotrienol + AMP + H2O2 + NADH + PPi + propanoyl-CoA | mitochondria | 1.1.1.35, 1.3.3.6, 2.3.1.154, 2.3.1.16, 3.1.2.2, 4.2.1.17, 5.1.99.4, 6.2.1.- | ACAA1 or HSD17B10 or HADHA or ACOX3 or ACOT7 or ACOT8 or ACOT2 or ECHS1 or SLC27A1 or HSD17B4 or HADHB or HADH or SLC27A2 or AASDH or ACOX1 or ACSF2 or SLC27A4 or ACAA2 or ACSF3 or ACOT1 or AMACR | -
HMR_6451 | 7-carboxy-gamma-tocotrienol + ATP + CoA + 3 H+ + H2O + NAD+ + O2 → 5-carboxy-gamma-chromanol + acetyl-CoA + AMP + H2O2 + NADH + PPi | mitochondria | 1.1.1.35, 1.3.1.34, 1.3.3.6, 2.3.1.16, 3.1.2.2, 3.1.2.27, 4.2.1.17, 5.1.99.4, 5.3.3.8, 6.2.1.- | ACAA1 or HSD17B10 or HADHA or ACOX3 or ACOT7 or ACOT8 or DECR1 or ACOT2 or ECHS1 or SLC27A1 or HSD17B4 or HADHB or HADH or SLC27A2 or AASDH or ACOX1 or ACSF2 or SLC27A4 or ACAA2 or ECI1 or ACSF3 or ACOT1 or ECI2 or AMACR or DECR2 | -
HMR_6453 | 5-carboxy-gamma-chromanol + ATP + CoA + H+ + H2O + NAD+ + O2 → AMP + gamma-carboxyethyl-hydroxychroman + H2O2 + NADH + PPi + propanoyl-CoA | mitochondria | 1.1.1.35, 1.3.3.6, 2.3.1.154, 2.3.1.16, 3.1.2.2, 4.2.1.17, 5.1.99.4, 6.2.1.- | ACAA1 or HSD17B10 or HADHA or ACOX3 or ACOT7 or ACOT8 or ACOT2 or ECHS1 or SLC27A1 or HSD17B4 or HADHB or HADH or SLC27A2 or AASDH or ACOX1 or ACSF2 or SLC27A4 or ACAA2 or ACSF3 or ACOT1 or AMACR | -
HMR_6464 | gamma-tocopherol + H+ + NADPH + O2 → 13-hydroxy-gamma-tocopherol + H2O + NADP+ | cytosol | 1.14.13.30 | CYP4F11 | 11997390
HMR_6466 | 13-hydroxy-gamma-tocopherol + NADPH + O2 → 13-carboxy-gamma-tocopherol + H+ + H2O + NADP+ | cytosol | 1.14.13.30 | CYP4F11 | 11997390
HMR_6465 | gamma-tocopherol + H+ + NADPH + O2 → 13-hydroxy-gamma-tocopherol + H2O + NADP+ | endoplasmic reticulum | 1.14.13.30 | CYP4F11 | 11997390
HMR_6467 | 13-hydroxy-gamma-tocopherol + NADPH + O2 → 13-carboxy-gamma-tocopherol + H+ + H2O + NADP+ | endoplasmic reticulum | 1.14.13.30 | CYP4F11 | 11997390
HMR_6470 | 13-carboxy-gamma-tocopherol + ATP + CoA + H+ + H2O + NAD+ + O2 → 11-carboxy-gamma-chromanol + AMP + H2O2 + NADH + PPi + propanoyl-CoA | mitochondria | - | - | -
HMR_6471 | 11-carboxy-gamma-chromanol + ATP + CoA + H+ + H2O + NAD+ + O2 → 9-carboxy-gamma-chromanol + acetyl-CoA + AMP + H2O2 + NADH + PPi | mitochondria | 1.1.1.35, 1.3.3.6, 2.3.1.154, 2.3.1.16, 3.1.2.2, 4.2.1.17, 5.1.99.4, 6.2.1.- | ACAA1 or HSD17B10 or HADHA or ACOX3 or ACOT7 or ACOT8 or ACOT2 or ECHS1 or SLC27A1 or HSD17B4 or HADHB or HADH or SLC27A2 or AASDH or ACOX1 or ACSF2 or SLC27A4 or ACAA2 or ACSF3 or ACOT1 or AMACR | -
HMR_6472 | 9-carboxy-gamma-chromanol + ATP + CoA + H+ + H2O + NAD+ + O2 → 7-carboxy-gamma-chromanol + AMP + H2O2 + NADH + PPi + propanoyl-CoA | mitochondria | 1.1.1.35, 1.3.3.6, 2.3.1.154, 2.3.1.16, 3.1.2.2, 4.2.1.17, 5.1.99.4, 6.2.1.- | ACAA1 or HSD17B10 or HADHA or ACOX3 or ACOT7 or ACOT8 or ACOT2 or ECHS1 or SLC27A1 or HSD17B4 or HADHB or HADH or SLC27A2 or AASDH or ACOX1 or ACSF2 or SLC27A4 or ACAA2 or ACSF3 or ACOT1 or AMACR | -
HMR_6473 | 7-carboxy-gamma-chromanol + ATP + CoA + H+ + H2O + NAD+ + O2 → 5-carboxy-gamma-chromanol + acetyl-CoA + AMP + H2O2 + NADH + PPi | mitochondria | 1.1.1.35, 1.3.3.6, 2.3.1.154, 2.3.1.16, 3.1.2.2, 4.2.1.17, 5.1.99.4, 6.2.1.- | ACAA1 or HSD17B10 or HADHA or ACOX3 or ACOT7 or ACOT8 or ACOT2 or ECHS1 or SLC27A1 or HSD17B4 or HADHB or HADH or SLC27A2 or AASDH or ACOX1 or ACSF2 or SLC27A4 or ACAA2 or ACSF3 or ACOT1 or AMACR | -
HMR_6476 | alpha-tocopherol + H+ + NADPH + O2 → 13-hydroxy-alpha-tocopherol + H2O + NADP+ | cytosol | 1.14.13.30 | CYP4F11 | 11997390
HMR_6478 | 13-hydroxy-alpha-tocopherol + NADPH + O2 → 13-carboxy-alpha-tocopherol + H+ + H2O + NADP+ | cytosol | 1.14.13.30 | CYP4F11 | 11997390
HMR_6477 | alpha-tocopherol + H+ + NADPH + O2 → 13-hydroxy-alpha-tocopherol + H2O + NADP+ | endoplasmic reticulum | 1.14.13.30 | CYP4F11 | 11997390
HMR_6479 | 13-hydroxy-alpha-tocopherol + NADPH + O2 → 13-carboxy-alpha-tocopherol + H+ + H2O + NADP+ | endoplasmic reticulum | 1.14.13.30 | CYP4F11 | 11997390
HMR_6482 | 13-carboxy-alpha-tocopherol + ATP + CoA + H+ + H2O + NAD+ + O2 → 11-carboxy-alpha-chromanol + AMP + H2O2 + NADH + PPi + propanoyl-CoA | mitochondria | - | - | -
HMR_6484 | 11-carboxy-alpha-chromanol + ATP + CoA + H+ + H2O + NAD+ + O2 → 9-carboxy-alpha-chromanol + acetyl-CoA + AMP + H2O2 + NADH + PPi | mitochondria | 1.1.1.35, 1.3.3.6, 2.3.1.154, 2.3.1.16, 3.1.2.2, 4.2.1.17, 5.1.99.4, 6.2.1.- | ACAA1 or HSD17B10 or HADHA or ACOX3 or ACOT7 or ACOT8 or ACOT2 or ECHS1 or SLC27A1 or HSD17B4 or HADHB or HADH or SLC27A2 or AASDH or ACOX1 or ACSF2 or SLC27A4 or ACAA2 or ACSF3 or ACOT1 or AMACR | -
HMR_6486 | 9-carboxy-alpha-chromanol + ATP + CoA + H+ + H2O + NAD+ + O2 → 7-carboxy-alpha-chromanol + AMP + H2O2 + NADH + PPi + propanoyl-CoA | mitochondria | 1.1.1.35, 1.3.3.6, 2.3.1.154, 2.3.1.16, 3.1.2.2, 4.2.1.17, 5.1.99.4, 6.2.1.- | ACAA1 or HSD17B10 or HADHA or ACOX3 or ACOT7 or ACOT8 or ACOT2 or ECHS1 or SLC27A1 or HSD17B4 or HADHB or HADH or SLC27A2 or AASDH or ACOX1 or ACSF2 or SLC27A4 or ACAA2 or ACSF3 or ACOT1 or AMACR | -
HMR_6488 | 7-carboxy-alpha-chromanol + ATP + CoA + H+ + H2O + NAD+ + O2 → 5-carboxy-alpha-chromanol + acetyl-CoA + AMP + H2O2 + NADH + PPi | mitochondria | - | - | -
HMR_6490 | gamma-carboxyethyl-hydroxychroman + UDP-glucuronate → gamma-CEHC-glucuronide + UDP | cytosol | 2.4.1.17 | UGT2B7 | 10191290
HMR_6492 | gamma-CEHC-glucuronide + H2O ⇌ gamma-carboxyethyl-hydroxychroman + glucuronate + H+ | cytosol | 3.2.1.31 | GUSB | 10191290
HMR_6495 | 3-carboxy-alpha-chromanol + UDP-glucuronate → alpha-CEHC-glucuronide + UDP | cytosol | 2.4.1.17 | UGT2B7 | 10191290
HMR_6496 | alpha-CEHC-glucuronide + H2O → 3-carboxy-alpha-chromanol + glucuronate + H+ | cytosol | 3.2.1.31 | GUSB | 10191290, 11818531, 11087858, 10690708

Genes: CYP4F11, ACAA1, HSD17B10, HADHA, ACOX3, ACOT7, ACOT8, ACOT2, ECHS1, SLC27A1, HSD17B4, HADHB, HADH, SLC27A2, AASDH, ACOX1, ACSF2, SLC27A4, ACAA2, ACSF3, ACOT1, AMACR, DECR1, ECI1, ECI2, DECR2, UGT2B7, GUSB